One subsystem of bin_38 (msysbio/microbetag), a genome-scale metabolic model of an organism or community that the file does not name: 23 reactions and 28 genes.
The model file names no subsystems; reactions are grouped by the subsystem or pathway that their identifiers have in BiGG, VMH, KEGG or MetaCyc, so a group may be only a fragment of its pathway.

1. ATP:L-aspartate 4-phosphotransferase, EC 2.7.2.4
   ATP + L-Aspartate <-> 4-Phospho-L-aspartate + ADP  (cytosol)
   Genes: bin_38.peg.498 or bin_38.peg.2230

2. L-Aspartate-4-semialdehyde:NADP+ oxidoreductase (phosphorylating), EC 1.2.1.11
   NADPH + H+ + 4-Phospho-L-aspartate -> NADP + Phosphate + L-Aspartate4-semialdehyde  (cytosol)
   Genes: bin_38.peg.177

3. L-Homoserine:NAD+ oxidoreductase, EC 1.1.1.3
   L-Homoserine + NAD <-> NADH + H+ + L-Aspartate4-semialdehyde  (cytosol)
   Genes: bin_38.peg.2230 or bin_38.peg.796

4. L-Homoserine:NADP+ oxidoreductase, EC 1.1.1.3
   NADP + L-Homoserine <-> NADPH + H+ + L-Aspartate4-semialdehyde  (cytosol)
   Genes: bin_38.peg.2230 or bin_38.peg.796

5. D-Glycerate:NADP+ 2-oxidoreductase, EC 1.1.1.79, 1.1.1.81
   Glycerate + NADP <-> Hydroxypyruvate + NADPH + H+  (cytosol)
   Genes: bin_38.peg.178

6. D-Glycerate:NAD+ 2-oxidoreductase, EC 1.1.1.26, 1.1.1.29, 1.1.1.81
   NAD + Glycerate <-> NADH + H+ + Hydroxypyruvate  (cytosol)
   Genes: bin_38.peg.178

7. ATP:L-homoserine O-phosphotransferase, EC 2.7.1.39
   ATP + L-Homoserine -> O-Phospho-L-homoserine + ADP + H+  (cytosol)
   Genes: bin_38.peg.2229

8. O-phospho-L-homoserine phosphate-lyase (adding water;L-threonine-forming), EC 4.2.3.1, 4.2.99.2
   H2O + O-Phospho-L-homoserine -> Phosphate + L-Threonine  (cytosol)
   Genes: bin_38.peg.2228

9. L-threonine ammonia-lyase (2-oxobutanoate-forming), EC 4.3.1.19
   L-Threonine -> 2-Oxobutyrate + NH3  (cytosol)
   Genes: bin_38.peg.526

10. L-Threonine:NAD+ oxidoreductase, EC 1.1.1.103
   NAD + L-Threonine <-> L-2-Amino-acetoacetate + NADH + H+  (cytosol)
   Genes: bin_38.peg.1969

11. O-phospho-L-serine phosphohydrolase, EC 3.1.3.3
   phosphoserine + H2O -> Phosphate + L-Serine  (cytosol)
   Genes: bin_38.peg.2537

12. L-serine ammonia-lyase, EC 4.2.1.13, 4.3.1.17, 4.3.1.19
   L-Serine -> Pyruvate + NH3  (cytosol)
   Genes: (bin_38.peg.799 and bin_38.peg.799) or bin_38.peg.526

13. 5,10-Methylenetetrahydrofolate:glycine hydroxymethyltransferase, EC 2.1.2.1
   H2O + Glycine + 5-10-Methylenetetrahydrofolate <-> Tetrahydrofolate + L-Serine  (cytosol)
   Genes: bin_38.peg.2998 or bin_38.peg.2782

14. L-serine hydro-lyase [adding 1-C-(indol-3-yl)glycerol 3-phosphate; L-tryptophan and glyceraldehyde-3-phosphate-forming], EC 4.2.1.20
   L-Serine + Indoleglycerol phosphate -> H2O + L-Tryptophan + Glyceraldehyde3-phosphate  (cytosol)
   Genes: bin_38.peg.171 and bin_38.peg.169

15. L-serine hydro-lyase (adding homocysteine; L-cystathionine-forming), EC 4.2.1.22
   L-Serine + Homocysteine <-> (2R)-2-azaniumyl-4-{[(2R)-2-azaniumyl-2-carboxylatoethyl]sulfanyl}butanoate + H2O  (cytosol)
   Genes: bin_38.peg.2347

16. S-aminomethyldihydrolipoylprotein:(6S)-tetrahydrofolate aminomethyltransferase (ammonia-forming), EC 2.1.2.10
   Tetrahydrofolate + S-Aminomethyldihydrolipoylprotein -> Dihydrolipolprotein + NH3 + 5-10-Methylenetetrahydrofolate  (cytosol)
   Genes: bin_38.peg.772 and bin_38.peg.771

17. glycine:lipoylprotein oxidoreductase (decarboxylating and acceptor-aminomethylating), EC 1.4.4.2
   Lipoylprotein + Glycine + H+ -> S-Aminomethyldihydrolipoylprotein + CO2  (cytosol)
   Genes: bin_38.peg.848

18. 3-Phospho-D-glycerate:NAD+ 2-oxidoreductase, EC 1.1.1.95
   NAD + 3-Phosphoglycerate <-> 3-Phosphonooxypyruvate + NADH + H+  (cytosol)
   Genes: bin_38.peg.634 or bin_38.peg.2196

19. 3-Phosphoserine:2-oxoglutarate aminotransferase, EC 2.6.1.52
   2-Oxoglutarate + phosphoserine <-> L-Glutamate + 3-Phosphonooxypyruvate  (cytosol)
   Genes: bin_38.peg.2309

20. L-cystathionine cysteine-lyase (deaminating; 2-oxobutanoate-forming), EC 4.4.1.1
   H2O + Cystathionine -> NH3 + L-Cysteine + 2-Oxobutyrate  (cytosol)
   Genes: bin_38.peg.2348

21. D-serine ammonia-lyase, EC 4.3.1.18
   D-Serine -> NH3 + Pyruvate  (cytosol)
   Genes: bin_38.peg.1635 or bin_38.peg.3007

22. choline dehydrogenase, EC 1.1.1.1
   Choline + NAD <-> Betaine aldehyde + NADH + H+  (cytosol)
   Genes: bin_38.peg.1495 or bin_38.peg.2915

23. Acetyl-CoA:glycine C-acetyltransferase, EC 2.3.1.29
   Acetyl-CoA + Glycine -> CoA + L-2-Amino-acetoacetate  (cytosol)
   Genes: bin_38.peg.1962

Genes: bin_38.peg.799, bin_38.peg.526, bin_38.peg.498, bin_38.peg.2230, bin_38.peg.2998, bin_38.peg.2782, bin_38.peg.796, bin_38.peg.177, bin_38.peg.178, bin_38.peg.2229, bin_38.peg.2537, bin_38.peg.2228, bin_38.peg.848, bin_38.peg.634, bin_38.peg.2196, bin_38.peg.772, bin_38.peg.771, bin_38.peg.1969, bin_38.peg.2348, bin_38.peg.1635, bin_38.peg.3007, bin_38.peg.1495, bin_38.peg.2915, bin_38.peg.171, bin_38.peg.169, bin_38.peg.1962, bin_38.peg.2309, bin_38.peg.2347

Subsystem: Glycine, serine and threonine metabolism